One subsystem of Erysipelothrix_rhusiopathiae_SY1027_SEED_model (LuisSoares/MMinte), a genome-scale metabolic model of Erysipelothrix rhusiopathiae SY1027: 48 reactions and 48 genes.
The model file names no subsystems; reactions are grouped by the subsystem or pathway that their identifiers have in BiGG, VMH, KEGG or MetaCyc, so a group may be only a fragment of its pathway.

- ATP + AMP + H+ ⇌ 2 ADP in the cytosol_0. ATP:AMP phosphotransferase (EC 2.7.4.3), encoded by fig|1313290.3.peg.758 or RefSeq.1313290.3.CP005079.CDS.722228.722878.rev.
- GTP + trdrd → H2O + dGTP + trdox in the cytosol_0. 2 Deoxyguanosine 5 triphosphate oxydized thioredoxin 2 oxidoreductase (EC 1.17.4.2), encoded by fig|1313290.3.peg.1496.
- 5-Hydroxy-2-oxo-4-ureido-2,5-dihydro-1H-imidazole-5-carboxylate → CO2 + (R)-Allantoin in the cytosol_0. rxn04457, encoded by unknown gene.
- ⇌. ATP ADP phosphatransferase, encoded by RefSeq.1313290.3.CP005079.CDS.1204251.1204790.rev.
- H2O + AMP → Phosphate + Adenosine in the cytosol_0. Adenosine 5'-monophosphate phosphohydrolase (EC 3.1.3.5), encoded by RefSeq.1313290.3.CP005079.CDS.711910.714171.rev or RefSeq.1313290.3.CP005079.CDS.9885.11408.rev or fig|1313290.3.peg.746.
- H2O + Adenosine ⇌ D-Ribose + Adenine in the cytosol_0. Adenosine ribohydrolase (EC 3.2.2.1, 3.2.2.7, 3.2.2.8), encoded by fig|1313290.3.peg.1342 or fig|1313290.3.peg.1138 or fig|1313290.3.peg.1136.
- H2O + Xanthosine ⇌ D-Ribose + XAN in the cytosol_0. Xanthosine ribohydrolase (EC 3.2.2.1, 3.2.2.8), encoded by fig|1313290.3.peg.1342 or fig|1313290.3.peg.1138 or fig|1313290.3.peg.1136.
- H2O + Inosine ⇌ D-Ribose + HYXN in the cytosol_0. Inosine ribohydrolase (EC 3.2.2.1, 3.2.2.2, 3.2.2.8), encoded by fig|1313290.3.peg.1342 or fig|1313290.3.peg.1138 or fig|1313290.3.peg.1136.
- H2O + Guanosine ⇌ D-Ribose + Guanine in the cytosol_0. Guanosine ribohydrolase (EC 3.2.2.1, 3.2.2.8), encoded by fig|1313290.3.peg.1342 or fig|1313290.3.peg.1138 or fig|1313290.3.peg.1136.
- Phosphate + Guanosine ⇌ Guanine + Ribose 1-phosphate in the cytosol_0. guanosine phosphate alpha D ribosyltransferase (EC 2.4.2.1, 2.4.2.15), encoded by fig|1313290.3.peg.989 or RefSeq.1313290.3.CP005079.CDS.921665.922447.rev.
- PRPP + Guanine → PPi + H+ + GMP in the cytosol_0. GMP diphosphate 5 phospho alpha D ribosyltransferase (EC 2.4.2.22, 2.4.2.7, 2.4.2.8), encoded by fig|1313290.3.peg.1267.
- NADP + NH3 + IMP ⇌ NADPH + 2 H+ + GMP in the cytosol_0. inosine 5 phosphate NADP oxidoreductase aminating (EC 1.6.6.8, 1.7.1.7), encoded by fig|1313290.3.peg.1362.
- H2O + GMP → Phosphate + Guanosine in the cytosol_0. Guanosine 5'-monophosphate phosphohydrolase (EC 3.1.3.5), encoded by RefSeq.1313290.3.CP005079.CDS.711910.714171.rev or RefSeq.1313290.3.CP005079.CDS.9885.11408.rev or fig|1313290.3.peg.746.
- ATP + H+ + GMP ⇌ ADP + GDP in the cytosol_0. ATP GMP phosphotransferase (EC 2.7.4.8), encoded by (RefSeq.1313290.3.CP005079.CDS.597388.597960.rev or fig|1313290.3.peg.616) or (RefSeq.1313290.3.CP005079.CDS.597388.597960.rev or fig|1313290.3.peg.616).
- Phosphate + Deoxyguanosine ⇌ Guanine + deoxyribose-1-phosphate in the cytosol_0. Deoxyguanosine:orthophosphate ribosyltransferase (EC 2.4.2.1, 2.4.2.4), encoded by fig|1313290.3.peg.989 or RefSeq.1313290.3.CP005079.CDS.921665.922447.rev.
- Phosphate + Deoxyadenosine ⇌ Adenine + deoxyribose-1-phosphate in the cytosol_0. Deoxyadenosine:orthophosphate ribosyltransferase (EC 2.4.2.1), encoded by fig|1313290.3.peg.989 or RefSeq.1313290.3.CP005079.CDS.921665.922447.rev.
- H2O + H+ + Adenine → NH3 + HYXN in the cytosol_0. Adenine aminohydrolase (EC 3.5.4.2), encoded by fig|1313290.3.peg.441 or RefSeq.1313290.3.CP005079.CDS.436823.438502.rev.
- PRPP + HYXN → PPi + H+ + IMP in the cytosol_0. IMP diphosphate phospho D ribosyltransferase (EC 2.4.2.8), encoded by fig|1313290.3.peg.1267.
- GTP + L-Aspartate + IMP → Phosphate + GDP + 2 H+ + Adenylosuccinate in the cytosol_0. IMP:L-aspartate ligase (GDP-forming) (EC 6.3.4.4), encoded by RefSeq.1313290.3.CP005079.CDS.8452.9732.rev or fig|1313290.3.peg.12.
- Adenylosuccinate ⇌ AMP + Fumarate in the cytosol_0. N6 1 2 dicarboxyethylAMP AMP lyase fumarate forming (EC 4.3.2.2), encoded by (RefSeq.1313290.3.CP005079.CDS.499217.500521.rev or fig|1313290.3.peg.503) or (RefSeq.1313290.3.CP005079.CDS.499217.500521.rev or fig|1313290.3.peg.503).
- SAICAR ⇌ H+ + Fumarate + AICAR in the cytosol_0. 1 5 Phosphoribosyl 5 amino 4 N succinocarboxamide imidazole AMP lyase (EC 4.3.2.2), encoded by (RefSeq.1313290.3.CP005079.CDS.499217.500521.rev or fig|1313290.3.peg.503) or (RefSeq.1313290.3.CP005079.CDS.499217.500521.rev or fig|1313290.3.peg.503).
- H2O + IMP → Phosphate + Inosine in the cytosol_0. Inosine 5'-monophosphate phosphohydrolase (EC 3.1.3.5, 3.1.3.99), encoded by RefSeq.1313290.3.CP005079.CDS.711910.714171.rev or RefSeq.1313290.3.CP005079.CDS.9885.11408.rev or fig|1313290.3.peg.746.
- Phosphate + Inosine ⇌ HYXN + Ribose 1-phosphate in the cytosol_0. inosine phosphate alpha D ribosyltransferase (EC 2.4.2.1, 2.4.2.15), encoded by fig|1313290.3.peg.989 or RefSeq.1313290.3.CP005079.CDS.921665.922447.rev.
- Phosphate + Deoxyinosine ⇌ HYXN + deoxyribose-1-phosphate in the cytosol_0. Deoxyinosine:orthophosphate ribosyltransferase (EC 2.4.2.1, 2.4.2.4), encoded by fig|1313290.3.peg.989 or RefSeq.1313290.3.CP005079.CDS.921665.922447.rev.
- Phosphate + Adenosine ⇌ Adenine + Ribose 1-phosphate in the cytosol_0. Adenosine phosphate alpha D ribosyltransferase (EC 2.4.2.1), encoded by fig|1313290.3.peg.989 or RefSeq.1313290.3.CP005079.CDS.921665.922447.rev.
- PRPP + Adenine → PPi + AMP + H+ in the cytosol_0. AMP diphosphate phospho D ribosyltransferase (EC 2.4.2.7, 2.4.2.8), encoded by RefSeq.1313290.3.CP005079.CDS.127006.127518.fwd or fig|1313290.3.peg.132.
- Phosphate + Urate-3-ribonucleoside ⇌ Urate + Ribose 1-phosphate in the cytosol_0. urate 3 ribonucleoside phosphate D ribosyltransferase (EC 2.4.2.16), encoded by RefSeq.1313290.3.CP005079.CDS.555915.556403.rev or RefSeq.1313290.3.CP005079.CDS.556409.557212.rev or fig|1313290.3.peg.569 or fig|1313290.3.peg.570.
- Phosphate + Xanthosine ⇌ XAN + Ribose 1-phosphate in the cytosol_0. Xanthosine:orthophosphate ribosyltransferase (EC 2.4.2.-, 2.4.2.1), encoded by fig|1313290.3.peg.989 or RefSeq.1313290.3.CP005079.CDS.921665.922447.rev.
- PRPP + XAN → PPi + H+ + XMP in the cytosol_0. XMP:pyrophosphate phosphoribosyltransferase (EC 2.4.2.22, 2.4.2.8), encoded by fig|1313290.3.peg.1267 or (fig|1313290.3.peg.982 or RefSeq.1313290.3.CP005079.CDS.913073.913648.rev).
- H2O + XMP → Phosphate + Xanthosine in the cytosol_0. Xanthosine 5'-phosphate phosphohydrolase (EC 3.1.3.5), encoded by RefSeq.1313290.3.CP005079.CDS.711910.714171.rev or RefSeq.1313290.3.CP005079.CDS.9885.11408.rev or fig|1313290.3.peg.746.
- H2O + NAD + IMP ⇌ NADH + H+ + XMP in the cytosol_0. IMP:NAD+ oxidoreductase (EC 1.1.1.205), encoded by RefSeq.1313290.3.CP005079.CDS.882487.883623.rev or fig|1313290.3.peg.945.
- ATP + Adenosine ⇌ ADP + AMP + H+ in the cytosol_0. ATP:adenosine 5'-phosphotransferase (EC 2.7.1.20, 2.7.1.74), encoded by fig|1313290.3.peg.594 or RefSeq.1313290.3.CP005079.CDS.578227.578523.rev or fig|1313290.3.peg.593 or RefSeq.1313290.3.CP005079.CDS.578520.578831.rev.
- H2O + ADPribose → AMP + 2 H+ + ribose-5-phosphate in the cytosol_0. ADPribose ribophosphohydrolase (EC 3.6.1.-, 3.6.1.13, 3.6.1.21), encoded by fig|1313290.3.peg.1367 or RefSeq.1313290.3.CP005079.CDS.1298494.1299039.fwd.
- ADP + trdrd → H2O + dADP + trdox in the cytosol_0. 2 Deoxyadenosine 5 diphosphate oxidized thioredoxin 2 oxidoreductase (EC 1.17.4.1), encoded by (fig|1313290.3.peg.1754 or fig|1313290.3.peg.1755) and fig|1313290.3.peg.1753 and fig|1313290.3.peg.1756.
- ATP + H+ + dAMP ⇌ ADP + dADP in the cytosol_0. ATP dAMP phosphotransferase (EC 2.7.4.11, 2.7.4.3), encoded by fig|1313290.3.peg.758 or RefSeq.1313290.3.CP005079.CDS.722228.722878.rev.
- ATP + GTP ⇌ AMP + 2 H+ + Guanosine 5'-triphosphate,3'-diphosphate in the cytosol_0. ATP GTP 3 diphosphotransferase (EC 2.7.6.5), encoded by fig|1313290.3.peg.133 or fig|1313290.3.peg.1441.
- H2O + Guanosine 5'-triphosphate,3'-diphosphate → Phosphate + H+ + Guanosine 3',5'-bis(diphosphate) in the cytosol_0. Guanosine 3'-diphosphate 5'-triphosphate 5'-phosphohydrolase (EC 3.6.1.11, 3.6.1.40), encoded by RefSeq.1313290.3.CP005079.CDS.135901.136479.fwd.
- H2O + Guanosine 3',5'-bis(diphosphate) → PPi + GDP in the cytosol_0. guanosine 3 5 bisdiphosphate 3 diphosphohydrolase (EC 3.1.7.2), encoded by fig|1313290.3.peg.133.
- H2O + 2',3'-Cyclic AMP → H+ + 3'-AMP in the cytosol_0. 2',3'-Cyclic AMP 3'-nucleotidohydrolase (EC 3.1.4.16), encoded by fig|1313290.3.peg.13.
- H2O + 2',3'-Cyclic GMP → H+ + Gp in the cytosol_0. 2',3'-Cyclic GMP 3'-nucleotidohydrolase (EC 3.1.4.16), encoded by fig|1313290.3.peg.13.
- GDP + trdrd → H2O + dGDP + trdox in the cytosol_0. 2 Deoxyguanosine 5 diphosphate oxidized thioredoxin 2 oxidoreductase (EC 1.17.4.1), encoded by (fig|1313290.3.peg.1754 or fig|1313290.3.peg.1755) and fig|1313290.3.peg.1753 and fig|1313290.3.peg.1756.
- ATP + H+ + dGMP ⇌ ADP + dGDP in the cytosol_0. ATP:(d)GMP phosphotransferase (EC 2.7.4.12, 2.7.4.8), encoded by (RefSeq.1313290.3.CP005079.CDS.597388.597960.rev or fig|1313290.3.peg.616) or (RefSeq.1313290.3.CP005079.CDS.597388.597960.rev or fig|1313290.3.peg.616).
- ATP + CO2 + NH3 ⇌ ADP + 2 H+ + Carbamoylphosphate in the cytosol_0. ATP:carbamate phosphotransferase (EC 2.7.2.2), encoded by fig|1313290.3.peg.357.
- ATP + trdrd → H2O + dATP + trdox in the cytosol_0. 2 Deoxyadenosine 5 triphosphate oxydized thioredoxin 2 oxidoreductase (EC 1.17.4.2), encoded by fig|1313290.3.peg.1496.
- H2O + dGMP → Phosphate + Deoxyguanosine in the cytosol_0. 2'-Deoxyguanosine 5'-monophosphate phosphohydrolase (EC 3.1.3.5), encoded by RefSeq.1313290.3.CP005079.CDS.711910.714171.rev or RefSeq.1313290.3.CP005079.CDS.9885.11408.rev or fig|1313290.3.peg.746.
- ATP + Deoxyguanosine ⇌ ADP + H+ + dGMP in the cytosol_0. ATP:deoxyguanosine 5'-phosphotransferase (EC 2.7.1.113), encoded by (fig|1313290.3.peg.10 and fig|1313290.3.peg.10) or fig|1313290.3.peg.10.
- ATP + Deoxyadenosine ⇌ ADP + H+ + dAMP in the cytosol_0. ATP:deoxyadenosine 5'-phosphotransferase (EC 2.7.1.76), encoded by fig|1313290.3.peg.10 and fig|1313290.3.peg.10.
- H2O + dAMP → Phosphate + Deoxyadenosine in the cytosol_0. 2'-Deoxyadenosine 5'-monophosphate phosphohydrolase (EC 3.1.3.5), encoded by RefSeq.1313290.3.CP005079.CDS.711910.714171.rev or RefSeq.1313290.3.CP005079.CDS.9885.11408.rev or fig|1313290.3.peg.746.

Genes: fig|1313290.3.peg.1267, fig|1313290.3.peg.989, RefSeq.1313290.3.CP005079.CDS.921665.922447.rev, RefSeq.1313290.3.CP005079.CDS.499217.500521.rev, fig|1313290.3.peg.503, fig|1313290.3.peg.133, fig|1313290.3.peg.1362, fig|1313290.3.peg.758, RefSeq.1313290.3.CP005079.CDS.722228.722878.rev, fig|1313290.3.peg.441, RefSeq.1313290.3.CP005079.CDS.436823.438502.rev, RefSeq.1313290.3.CP005079.CDS.711910.714171.rev, RefSeq.1313290.3.CP005079.CDS.9885.11408.rev, fig|1313290.3.peg.746, fig|1313290.3.peg.1496, RefSeq.1313290.3.CP005079.CDS.135901.136479.fwd, RefSeq.1313290.3.CP005079.CDS.1204251.1204790.rev, fig|1313290.3.peg.10, fig|1313290.3.peg.1342, fig|1313290.3.peg.1138, fig|1313290.3.peg.1136, RefSeq.1313290.3.CP005079.CDS.127006.127518.fwd, fig|1313290.3.peg.132, RefSeq.1313290.3.CP005079.CDS.8452.9732.rev, fig|1313290.3.peg.12, RefSeq.1313290.3.CP005079.CDS.597388.597960.rev, fig|1313290.3.peg.616, fig|1313290.3.peg.982, RefSeq.1313290.3.CP005079.CDS.913073.913648.rev, fig|1313290.3.peg.1367, RefSeq.1313290.3.CP005079.CDS.1298494.1299039.fwd, RefSeq.1313290.3.CP005079.CDS.555915.556403.rev, RefSeq.1313290.3.CP005079.CDS.556409.557212.rev, fig|1313290.3.peg.569, fig|1313290.3.peg.570, fig|1313290.3.peg.1754, fig|1313290.3.peg.1755, fig|1313290.3.peg.1753, fig|1313290.3.peg.1756, fig|1313290.3.peg.1441, fig|1313290.3.peg.13, RefSeq.1313290.3.CP005079.CDS.882487.883623.rev, fig|1313290.3.peg.945, fig|1313290.3.peg.594, RefSeq.1313290.3.CP005079.CDS.578227.578523.rev, fig|1313290.3.peg.593, RefSeq.1313290.3.CP005079.CDS.578520.578831.rev, fig|1313290.3.peg.357

Subsystem: Purine metabolism